# Cardiolipin Biosynthesis CL(15:0/a-17:0/a-21:0/i-24:0) (SMP0222732, PW224425)

Organism: Homo sapiens
Category: Metabolic

## Description
Cardiolipin (CL) is an important component of the inner mitochondrial membrane where it constitutes about 20% of the total lipid composition. It is essential for the optimal function of numerous enzymes that are involved in mitochondrial energy metabolism (Wikipedia). Cardiolipin biosynthesis occurs mainly in the mitochondria, but there also exists an alternative synthesis route for CDP-diacylglycerol that takes place in the endoplasmic reticulum. This second route may supplement this pathway. All membrane-localized enzymes are coloured dark green in the image. First, dihydroxyacetone phosphate (or glycerone phosphate) from glycolysis is used by the cytosolic enzyme glycerol-3-phosphate dehydrogenase [NAD(+)] to synthesize sn-glycerol 3-phosphate. Second, the mitochondrial outer membrane enzyme glycerol-3-phosphate acyltransferase esterifies an acyl-group to the sn-1 position of sn-glycerol 3-phosphate to form 1-acyl-sn-glycerol 3-phosphate (lysophosphatidic acid or LPA). Third, the enzyme 1-acyl-sn-glycerol-3-phosphate acyltransferase converts LPA into phosphatidic acid (PA or 1,2-diacyl-sn-glycerol 3-phosphate) by esterifying an acyl-group to the sn-2 position of the glycerol backbone. PA is then transferred to the inner mitochondrial membrane to continue cardiolipin synthesis. Fourth, magnesium-dependent phosphatidate cytidylyltransferase catalyzes the conversion of PA into CDP-diacylglycerol. Fifth, CDP-diacylglycerol--glycerol-3-phosphate 3-phosphatidyltransferase synthesizes phosphatidylglycerophosphate (PGP). Sixth, phosphatidylglycerophosphatase and protein-tyrosine phosphatase dephosphorylates PGP to form phosphatidylglycerol (PG). Last, cardiolipin synthase catalyzes the synthesis of cardiolipin by transferring a phosphatidyl group from a second CDP-diacylglycerol to PG. It requires a divalent metal cation cofactor.

## Proteins
Glycerol-3-phosphate dehydrogenase [NAD(+)], cytoplasmic (GPD1, P21695); 1-Acyl-sn-glycerol-3-phosphate acyltransferase epsilon (AGPAT5, Q9NUQ2); Phosphatidate cytidylyltransferase 2 (CDS2, O95674); CDP-diacylglycerol--glycerol-3-phosphate 3-phosphatidyltransferase, mitochondrial (PGS1, Q32NB8); Phosphatidylglycerophosphatase and protein-tyrosine phosphatase 1 (PTPMT1, Q8WUK0); Cardiolipin synthase (CRLS1, Q9UJA2); Glycerol-3-phosphate acyltransferase

## Genes in the diagram
GPAM

## Metabolites
CDP-DG(15:0/15:0); Coenzyme A; Cytidine monophosphate; Cytidine triphosphate; Dihydroxyacetone phosphate; Glycerol 3-phosphate; Hydrogen Ion; LysoPA(15:0/0:0); NAD; NADH; Oleoyl-CoA; PA(15:0/15:0); PG(16:0/16:0); PGP(15:0/15:0); Phosphate; Pyrophosphate; Tetradecanoyl-CoA ; Water

## Reactions among these elements
1. Dihydroxyacetone phosphate + NADH => Glycerol 3-phosphate + NAD; catalyst: Glycerol-3-phosphate dehydrogenase [NAD(+)], cytoplasmic (GPD1)
2. CDP-DG(15:0/15:0) + Glycerol 3-phosphate => PGP(15:0/15:0) + Cytidine monophosphate; catalyst: CDP-diacylglycerol--glycerol-3-phosphate 3-phosphatidyltransferase, mitochondrial

## References
PMID 16678169, PMID 21173190, PMID 22409430, PMID 18238778, PMID 16460752, PMID 24549054, PMID 7772607, PMID 14702039, PMID 17974005